modelKMX_EST (edkerk/pcSecYeastSpecies): Transport (part 100 of 110)
Organism: an organism or community that the file does not name
21473 reactions and 269 genes.
The model file names no subsystems; reactions are grouped by the subsystem or pathway that their identifiers have in BiGG, VMH, KEGG or MetaCyc, so a group may be only a fragment of its pathway.

18577. diffusion: beta-D-glucose [e]<=>[c] (r_1569_4_rvs)
   beta-D-glucose [cytoplasm] → beta-D-glucose [extracellular]
   Genes: KLMA_50032

18578. diffusion: beta-D-glucose [e]<=>[c] (r_1569_5_fwd)
   beta-D-glucose [extracellular] → beta-D-glucose [cytoplasm]
   Genes: KLMA_80389

18579. diffusion: beta-D-glucose [e]<=>[c] (r_1569_5_rvs)
   beta-D-glucose [cytoplasm] → beta-D-glucose [extracellular]
   Genes: KLMA_80389

18580. diffusion: beta-D-glucose [e]<=>[c] (r_1569_6_fwd)
   beta-D-glucose [extracellular] → beta-D-glucose [cytoplasm]
   Genes: KLMA_70003

18581. diffusion: beta-D-glucose [e]<=>[c] (r_1569_6_rvs)
   beta-D-glucose [cytoplasm] → beta-D-glucose [extracellular]
   Genes: KLMA_70003

18582. diffusion: beta-D-glucose [e]<=>[c] (r_1569_7_fwd)
   beta-D-glucose [extracellular] → beta-D-glucose [cytoplasm]
   Genes: KLMA_80273

18583. diffusion: beta-D-glucose [e]<=>[c] (r_1569_7_rvs)
   beta-D-glucose [cytoplasm] → beta-D-glucose [extracellular]
   Genes: KLMA_80273

18584. diffusion: beta-D-glucose [e]<=>[c] (r_1569_8_fwd)
   beta-D-glucose [extracellular] → beta-D-glucose [cytoplasm]
   Genes: KLMA_50360

18585. diffusion: beta-D-glucose [e]<=>[c] (r_1569_8_rvs)
   beta-D-glucose [cytoplasm] → beta-D-glucose [extracellular]
   Genes: KLMA_50360

18586. diffusion: beta-D-glucose [e]<=>[c] (r_1569_9_fwd)
   beta-D-glucose [extracellular] → beta-D-glucose [cytoplasm]
   Genes: KLMA_50361

18587. diffusion: beta-D-glucose [e]<=>[c] (r_1569_9_rvs)
   beta-D-glucose [cytoplasm] → beta-D-glucose [extracellular]
   Genes: KLMA_50361

18588. symport: cellobiose, H+ [e]<=>[c] (r_1326_10_fwd)
   H+ [extracellular] + cellobiose [extracellular] → H+ [cytoplasm] + cellobiose [cytoplasm]
   Genes: KLMA_20580

18589. symport: cellobiose, H+ [e]<=>[c] (r_1326_10_rvs)
   H+ [cytoplasm] + cellobiose [cytoplasm] → H+ [extracellular] + cellobiose [extracellular]
   Genes: KLMA_20580

18590. symport: cellobiose, H+ [e]<=>[c] (r_1326_11_fwd)
   H+ [extracellular] + cellobiose [extracellular] → H+ [cytoplasm] + cellobiose [cytoplasm]
   Genes: KLMA_20638

18591. symport: cellobiose, H+ [e]<=>[c] (r_1326_11_rvs)
   H+ [cytoplasm] + cellobiose [cytoplasm] → H+ [extracellular] + cellobiose [extracellular]
   Genes: KLMA_20638

18592. symport: cellobiose, H+ [e]<=>[c] (r_1326_12_fwd)
   H+ [extracellular] + cellobiose [extracellular] → H+ [cytoplasm] + cellobiose [cytoplasm]
   Genes: KLMA_50363

18593. symport: cellobiose, H+ [e]<=>[c] (r_1326_12_rvs)
   H+ [cytoplasm] + cellobiose [cytoplasm] → H+ [extracellular] + cellobiose [extracellular]
   Genes: KLMA_50363

18594. symport: cellobiose, H+ [e]<=>[c] (r_1326_13_fwd)
   H+ [extracellular] + cellobiose [extracellular] → H+ [cytoplasm] + cellobiose [cytoplasm]
   Genes: KLMA_50364

18595. symport: cellobiose, H+ [e]<=>[c] (r_1326_13_rvs)
   H+ [cytoplasm] + cellobiose [cytoplasm] → H+ [extracellular] + cellobiose [extracellular]
   Genes: KLMA_50364

18596. symport: cellobiose, H+ [e]<=>[c] (r_1326_14_fwd)
   H+ [extracellular] + cellobiose [extracellular] → H+ [cytoplasm] + cellobiose [cytoplasm]
   Genes: KLMA_60507

18597. symport: cellobiose, H+ [e]<=>[c] (r_1326_14_rvs)
   H+ [cytoplasm] + cellobiose [cytoplasm] → H+ [extracellular] + cellobiose [extracellular]
   Genes: KLMA_60507

18598. symport: cellobiose, H+ [e]<=>[c] (r_1326_15_fwd)
   H+ [extracellular] + cellobiose [extracellular] → H+ [cytoplasm] + cellobiose [cytoplasm]
   Genes: KLMA_80101

18599. symport: cellobiose, H+ [e]<=>[c] (r_1326_15_rvs)
   H+ [cytoplasm] + cellobiose [cytoplasm] → H+ [extracellular] + cellobiose [extracellular]
   Genes: KLMA_80101

18600. symport: cellobiose, H+ [e]<=>[c] (r_1326_1_fwd)
   H+ [extracellular] + cellobiose [extracellular] → H+ [cytoplasm] + cellobiose [cytoplasm]
   Genes: KLMA_10545

18601. symport: cellobiose, H+ [e]<=>[c] (r_1326_1_rvs)
   H+ [cytoplasm] + cellobiose [cytoplasm] → H+ [extracellular] + cellobiose [extracellular]
   Genes: KLMA_10545

18602. symport: cellobiose, H+ [e]<=>[c] (r_1326_2_fwd)
   H+ [extracellular] + cellobiose [extracellular] → H+ [cytoplasm] + cellobiose [cytoplasm]
   Genes: KLMA_10546

18603. symport: cellobiose, H+ [e]<=>[c] (r_1326_2_rvs)
   H+ [cytoplasm] + cellobiose [cytoplasm] → H+ [extracellular] + cellobiose [extracellular]
   Genes: KLMA_10546

18604. symport: cellobiose, H+ [e]<=>[c] (r_1326_3_fwd)
   H+ [extracellular] + cellobiose [extracellular] → H+ [cytoplasm] + cellobiose [cytoplasm]
   Genes: KLMA_10547

18605. symport: cellobiose, H+ [e]<=>[c] (r_1326_3_rvs)
   H+ [cytoplasm] + cellobiose [cytoplasm] → H+ [extracellular] + cellobiose [extracellular]
   Genes: KLMA_10547

18606. symport: cellobiose, H+ [e]<=>[c] (r_1326_4_fwd)
   H+ [extracellular] + cellobiose [extracellular] → H+ [cytoplasm] + cellobiose [cytoplasm]
   Genes: KLMA_50032

18607. symport: cellobiose, H+ [e]<=>[c] (r_1326_4_rvs)
   H+ [cytoplasm] + cellobiose [cytoplasm] → H+ [extracellular] + cellobiose [extracellular]
   Genes: KLMA_50032

18608. symport: cellobiose, H+ [e]<=>[c] (r_1326_5_fwd)
   H+ [extracellular] + cellobiose [extracellular] → H+ [cytoplasm] + cellobiose [cytoplasm]
   Genes: KLMA_80389

18609. symport: cellobiose, H+ [e]<=>[c] (r_1326_5_rvs)
   H+ [cytoplasm] + cellobiose [cytoplasm] → H+ [extracellular] + cellobiose [extracellular]
   Genes: KLMA_80389

18610. symport: cellobiose, H+ [e]<=>[c] (r_1326_6_fwd)
   H+ [extracellular] + cellobiose [extracellular] → H+ [cytoplasm] + cellobiose [cytoplasm]
   Genes: KLMA_70003

18611. symport: cellobiose, H+ [e]<=>[c] (r_1326_6_rvs)
   H+ [cytoplasm] + cellobiose [cytoplasm] → H+ [extracellular] + cellobiose [extracellular]
   Genes: KLMA_70003

18612. symport: cellobiose, H+ [e]<=>[c] (r_1326_7_fwd)
   H+ [extracellular] + cellobiose [extracellular] → H+ [cytoplasm] + cellobiose [cytoplasm]
   Genes: KLMA_50360

18613. symport: cellobiose, H+ [e]<=>[c] (r_1326_7_rvs)
   H+ [cytoplasm] + cellobiose [cytoplasm] → H+ [extracellular] + cellobiose [extracellular]
   Genes: KLMA_50360

18614. symport: cellobiose, H+ [e]<=>[c] (r_1326_8_fwd)
   H+ [extracellular] + cellobiose [extracellular] → H+ [cytoplasm] + cellobiose [cytoplasm]
   Genes: KLMA_50361

18615. symport: cellobiose, H+ [e]<=>[c] (r_1326_8_rvs)
   H+ [cytoplasm] + cellobiose [cytoplasm] → H+ [extracellular] + cellobiose [extracellular]
   Genes: KLMA_50361

18616. symport: cellobiose, H+ [e]<=>[c] (r_1326_9_fwd)
   H+ [extracellular] + cellobiose [extracellular] → H+ [cytoplasm] + cellobiose [cytoplasm]
   Genes: KLMA_50362

18617. symport: cellobiose, H+ [e]<=>[c] (r_1326_9_rvs)
   H+ [cytoplasm] + cellobiose [cytoplasm] → H+ [extracellular] + cellobiose [extracellular]
   Genes: KLMA_50362

18618. symport: D-arabinose, H+ [e]<=>[c] (r_1331_10_fwd)
   H+ [extracellular] + D-arabinose [extracellular] → H+ [cytoplasm] + D-arabinose [cytoplasm]
   Genes: KLMA_50362

18619. symport: D-arabinose, H+ [e]<=>[c] (r_1331_10_rvs)
   H+ [cytoplasm] + D-arabinose [cytoplasm] → H+ [extracellular] + D-arabinose [extracellular]
   Genes: KLMA_50362

18620. symport: D-arabinose, H+ [e]<=>[c] (r_1331_11_fwd)
   H+ [extracellular] + D-arabinose [extracellular] → H+ [cytoplasm] + D-arabinose [cytoplasm]
   Genes: KLMA_20402

18621. symport: D-arabinose, H+ [e]<=>[c] (r_1331_11_rvs)
   H+ [cytoplasm] + D-arabinose [cytoplasm] → H+ [extracellular] + D-arabinose [extracellular]
   Genes: KLMA_20402

18622. symport: D-arabinose, H+ [e]<=>[c] (r_1331_12_fwd)
   H+ [extracellular] + D-arabinose [extracellular] → H+ [cytoplasm] + D-arabinose [cytoplasm]
   Genes: KLMA_20580

18623. symport: D-arabinose, H+ [e]<=>[c] (r_1331_12_rvs)
   H+ [cytoplasm] + D-arabinose [cytoplasm] → H+ [extracellular] + D-arabinose [extracellular]
   Genes: KLMA_20580

18624. symport: D-arabinose, H+ [e]<=>[c] (r_1331_13_fwd)
   H+ [extracellular] + D-arabinose [extracellular] → H+ [cytoplasm] + D-arabinose [cytoplasm]
   Genes: KLMA_70050

18625. symport: D-arabinose, H+ [e]<=>[c] (r_1331_13_rvs)
   H+ [cytoplasm] + D-arabinose [cytoplasm] → H+ [extracellular] + D-arabinose [extracellular]
   Genes: KLMA_70050

18626. symport: D-arabinose, H+ [e]<=>[c] (r_1331_14_fwd)
   H+ [extracellular] + D-arabinose [extracellular] → H+ [cytoplasm] + D-arabinose [cytoplasm]
   Genes: KLMA_20830

18627. symport: D-arabinose, H+ [e]<=>[c] (r_1331_14_rvs)
   H+ [cytoplasm] + D-arabinose [cytoplasm] → H+ [extracellular] + D-arabinose [extracellular]
   Genes: KLMA_20830

18628. symport: D-arabinose, H+ [e]<=>[c] (r_1331_15_fwd)
   H+ [extracellular] + D-arabinose [extracellular] → H+ [cytoplasm] + D-arabinose [cytoplasm]
   Genes: KLMA_30010

18629. symport: D-arabinose, H+ [e]<=>[c] (r_1331_15_rvs)
   H+ [cytoplasm] + D-arabinose [cytoplasm] → H+ [extracellular] + D-arabinose [extracellular]
   Genes: KLMA_30010

18630. symport: D-arabinose, H+ [e]<=>[c] (r_1331_16_fwd)
   H+ [extracellular] + D-arabinose [extracellular] → H+ [cytoplasm] + D-arabinose [cytoplasm]
   Genes: KLMA_30728

18631. symport: D-arabinose, H+ [e]<=>[c] (r_1331_16_rvs)
   H+ [cytoplasm] + D-arabinose [cytoplasm] → H+ [extracellular] + D-arabinose [extracellular]
   Genes: KLMA_30728

18632. symport: D-arabinose, H+ [e]<=>[c] (r_1331_17_fwd)
   H+ [extracellular] + D-arabinose [extracellular] → H+ [cytoplasm] + D-arabinose [cytoplasm]
   Genes: KLMA_80005

18633. symport: D-arabinose, H+ [e]<=>[c] (r_1331_17_rvs)
   H+ [cytoplasm] + D-arabinose [cytoplasm] → H+ [extracellular] + D-arabinose [extracellular]
   Genes: KLMA_80005

18634. symport: D-arabinose, H+ [e]<=>[c] (r_1331_18_fwd)
   H+ [extracellular] + D-arabinose [extracellular] → H+ [cytoplasm] + D-arabinose [cytoplasm]
   Genes: KLMA_20638

18635. symport: D-arabinose, H+ [e]<=>[c] (r_1331_18_rvs)
   H+ [cytoplasm] + D-arabinose [cytoplasm] → H+ [extracellular] + D-arabinose [extracellular]
   Genes: KLMA_20638

18636. symport: D-arabinose, H+ [e]<=>[c] (r_1331_19_fwd)
   H+ [extracellular] + D-arabinose [extracellular] → H+ [cytoplasm] + D-arabinose [cytoplasm]
   Genes: KLMA_50363

18637. symport: D-arabinose, H+ [e]<=>[c] (r_1331_19_rvs)
   H+ [cytoplasm] + D-arabinose [cytoplasm] → H+ [extracellular] + D-arabinose [extracellular]
   Genes: KLMA_50363

18638. symport: D-arabinose, H+ [e]<=>[c] (r_1331_1_fwd)
   H+ [extracellular] + D-arabinose [extracellular] → H+ [cytoplasm] + D-arabinose [cytoplasm]
   Genes: KLMA_10545

18639. symport: D-arabinose, H+ [e]<=>[c] (r_1331_1_rvs)
   H+ [cytoplasm] + D-arabinose [cytoplasm] → H+ [extracellular] + D-arabinose [extracellular]
   Genes: KLMA_10545

18640. symport: D-arabinose, H+ [e]<=>[c] (r_1331_20_fwd)
   H+ [extracellular] + D-arabinose [extracellular] → H+ [cytoplasm] + D-arabinose [cytoplasm]
   Genes: KLMA_50364

18641. symport: D-arabinose, H+ [e]<=>[c] (r_1331_20_rvs)
   H+ [cytoplasm] + D-arabinose [cytoplasm] → H+ [extracellular] + D-arabinose [extracellular]
   Genes: KLMA_50364

18642. symport: D-arabinose, H+ [e]<=>[c] (r_1331_21_fwd)
   H+ [extracellular] + D-arabinose [extracellular] → H+ [cytoplasm] + D-arabinose [cytoplasm]
   Genes: KLMA_60507

18643. symport: D-arabinose, H+ [e]<=>[c] (r_1331_21_rvs)
   H+ [cytoplasm] + D-arabinose [cytoplasm] → H+ [extracellular] + D-arabinose [extracellular]
   Genes: KLMA_60507

18644. symport: D-arabinose, H+ [e]<=>[c] (r_1331_22_fwd)
   H+ [extracellular] + D-arabinose [extracellular] → H+ [cytoplasm] + D-arabinose [cytoplasm]
   Genes: KLMA_30607

18645. symport: D-arabinose, H+ [e]<=>[c] (r_1331_22_rvs)
   H+ [cytoplasm] + D-arabinose [cytoplasm] → H+ [extracellular] + D-arabinose [extracellular]
   Genes: KLMA_30607

18646. symport: D-arabinose, H+ [e]<=>[c] (r_1331_23_fwd)
   H+ [extracellular] + D-arabinose [extracellular] → H+ [cytoplasm] + D-arabinose [cytoplasm]
   Genes: KLMA_60180

18647. symport: D-arabinose, H+ [e]<=>[c] (r_1331_23_rvs)
   H+ [cytoplasm] + D-arabinose [cytoplasm] → H+ [extracellular] + D-arabinose [extracellular]
   Genes: KLMA_60180

18648. symport: D-arabinose, H+ [e]<=>[c] (r_1331_24_fwd)
   H+ [extracellular] + D-arabinose [extracellular] → H+ [cytoplasm] + D-arabinose [cytoplasm]
   Genes: KLMA_70145

18649. symport: D-arabinose, H+ [e]<=>[c] (r_1331_24_rvs)
   H+ [cytoplasm] + D-arabinose [cytoplasm] → H+ [extracellular] + D-arabinose [extracellular]
   Genes: KLMA_70145

18650. symport: D-arabinose, H+ [e]<=>[c] (r_1331_25_fwd)
   H+ [extracellular] + D-arabinose [extracellular] → H+ [cytoplasm] + D-arabinose [cytoplasm]
   Genes: KLMA_80101

18651. symport: D-arabinose, H+ [e]<=>[c] (r_1331_25_rvs)
   H+ [cytoplasm] + D-arabinose [cytoplasm] → H+ [extracellular] + D-arabinose [extracellular]
   Genes: KLMA_80101

18652. symport: D-arabinose, H+ [e]<=>[c] (r_1331_2_fwd)
   H+ [extracellular] + D-arabinose [extracellular] → H+ [cytoplasm] + D-arabinose [cytoplasm]
   Genes: KLMA_10546

18653. symport: D-arabinose, H+ [e]<=>[c] (r_1331_2_rvs)
   H+ [cytoplasm] + D-arabinose [cytoplasm] → H+ [extracellular] + D-arabinose [extracellular]
   Genes: KLMA_10546

18654. symport: D-arabinose, H+ [e]<=>[c] (r_1331_3_fwd)
   H+ [extracellular] + D-arabinose [extracellular] → H+ [cytoplasm] + D-arabinose [cytoplasm]
   Genes: KLMA_10547

18655. symport: D-arabinose, H+ [e]<=>[c] (r_1331_3_rvs)
   H+ [cytoplasm] + D-arabinose [cytoplasm] → H+ [extracellular] + D-arabinose [extracellular]
   Genes: KLMA_10547

18656. symport: D-arabinose, H+ [e]<=>[c] (r_1331_4_fwd)
   H+ [extracellular] + D-arabinose [extracellular] → H+ [cytoplasm] + D-arabinose [cytoplasm]
   Genes: KLMA_50032

18657. symport: D-arabinose, H+ [e]<=>[c] (r_1331_4_rvs)
   H+ [cytoplasm] + D-arabinose [cytoplasm] → H+ [extracellular] + D-arabinose [extracellular]
   Genes: KLMA_50032

18658. symport: D-arabinose, H+ [e]<=>[c] (r_1331_5_fwd)
   H+ [extracellular] + D-arabinose [extracellular] → H+ [cytoplasm] + D-arabinose [cytoplasm]
   Genes: KLMA_80389

18659. symport: D-arabinose, H+ [e]<=>[c] (r_1331_5_rvs)
   H+ [cytoplasm] + D-arabinose [cytoplasm] → H+ [extracellular] + D-arabinose [extracellular]
   Genes: KLMA_80389

18660. symport: D-arabinose, H+ [e]<=>[c] (r_1331_6_fwd)
   H+ [extracellular] + D-arabinose [extracellular] → H+ [cytoplasm] + D-arabinose [cytoplasm]
   Genes: KLMA_70003

18661. symport: D-arabinose, H+ [e]<=>[c] (r_1331_6_rvs)
   H+ [cytoplasm] + D-arabinose [cytoplasm] → H+ [extracellular] + D-arabinose [extracellular]
   Genes: KLMA_70003

18662. symport: D-arabinose, H+ [e]<=>[c] (r_1331_7_fwd)
   H+ [extracellular] + D-arabinose [extracellular] → H+ [cytoplasm] + D-arabinose [cytoplasm]
   Genes: KLMA_80273

18663. symport: D-arabinose, H+ [e]<=>[c] (r_1331_7_rvs)
   H+ [cytoplasm] + D-arabinose [cytoplasm] → H+ [extracellular] + D-arabinose [extracellular]
   Genes: KLMA_80273

18664. symport: D-arabinose, H+ [e]<=>[c] (r_1331_8_fwd)
   H+ [extracellular] + D-arabinose [extracellular] → H+ [cytoplasm] + D-arabinose [cytoplasm]
   Genes: KLMA_50360

18665. symport: D-arabinose, H+ [e]<=>[c] (r_1331_8_rvs)
   H+ [cytoplasm] + D-arabinose [cytoplasm] → H+ [extracellular] + D-arabinose [extracellular]
   Genes: KLMA_50360

18666. symport: D-arabinose, H+ [e]<=>[c] (r_1331_9_fwd)
   H+ [extracellular] + D-arabinose [extracellular] → H+ [cytoplasm] + D-arabinose [cytoplasm]
   Genes: KLMA_50361

18667. symport: D-arabinose, H+ [e]<=>[c] (r_1331_9_rvs)
   H+ [cytoplasm] + D-arabinose [cytoplasm] → H+ [extracellular] + D-arabinose [extracellular]
   Genes: KLMA_50361

18668. symport: D-galactose, H+ [e]<=>[c] (r_1335_10_fwd)
   H+ [extracellular] + D-galactose [extracellular] → H+ [cytoplasm] + D-galactose [cytoplasm]
   Genes: KLMA_50362

18669. symport: D-galactose, H+ [e]<=>[c] (r_1335_10_rvs)
   H+ [cytoplasm] + D-galactose [cytoplasm] → H+ [extracellular] + D-galactose [extracellular]
   Genes: KLMA_50362

18670. symport: D-galactose, H+ [e]<=>[c] (r_1335_11_fwd)
   H+ [extracellular] + D-galactose [extracellular] → H+ [cytoplasm] + D-galactose [cytoplasm]
   Genes: KLMA_20402

18671. symport: D-galactose, H+ [e]<=>[c] (r_1335_11_rvs)
   H+ [cytoplasm] + D-galactose [cytoplasm] → H+ [extracellular] + D-galactose [extracellular]
   Genes: KLMA_20402

18672. symport: D-galactose, H+ [e]<=>[c] (r_1335_12_fwd)
   H+ [extracellular] + D-galactose [extracellular] → H+ [cytoplasm] + D-galactose [cytoplasm]
   Genes: KLMA_20580

18673. symport: D-galactose, H+ [e]<=>[c] (r_1335_12_rvs)
   H+ [cytoplasm] + D-galactose [cytoplasm] → H+ [extracellular] + D-galactose [extracellular]
   Genes: KLMA_20580

18674. symport: D-galactose, H+ [e]<=>[c] (r_1335_13_fwd)
   H+ [extracellular] + D-galactose [extracellular] → H+ [cytoplasm] + D-galactose [cytoplasm]
   Genes: KLMA_70050

18675. symport: D-galactose, H+ [e]<=>[c] (r_1335_13_rvs)
   H+ [cytoplasm] + D-galactose [cytoplasm] → H+ [extracellular] + D-galactose [extracellular]
   Genes: KLMA_70050

18676. symport: D-galactose, H+ [e]<=>[c] (r_1335_14_fwd)
   H+ [extracellular] + D-galactose [extracellular] → H+ [cytoplasm] + D-galactose [cytoplasm]
   Genes: KLMA_20830

18677. symport: D-galactose, H+ [e]<=>[c] (r_1335_14_rvs)
   H+ [cytoplasm] + D-galactose [cytoplasm] → H+ [extracellular] + D-galactose [extracellular]
   Genes: KLMA_20830

18678. symport: D-galactose, H+ [e]<=>[c] (r_1335_15_fwd)
   H+ [extracellular] + D-galactose [extracellular] → H+ [cytoplasm] + D-galactose [cytoplasm]
   Genes: KLMA_30010

18679. symport: D-galactose, H+ [e]<=>[c] (r_1335_15_rvs)
   H+ [cytoplasm] + D-galactose [cytoplasm] → H+ [extracellular] + D-galactose [extracellular]
   Genes: KLMA_30010

18680. symport: D-galactose, H+ [e]<=>[c] (r_1335_16_fwd)
   H+ [extracellular] + D-galactose [extracellular] → H+ [cytoplasm] + D-galactose [cytoplasm]
   Genes: KLMA_30728

18681. symport: D-galactose, H+ [e]<=>[c] (r_1335_16_rvs)
   H+ [cytoplasm] + D-galactose [cytoplasm] → H+ [extracellular] + D-galactose [extracellular]
   Genes: KLMA_30728

18682. symport: D-galactose, H+ [e]<=>[c] (r_1335_17_fwd)
   H+ [extracellular] + D-galactose [extracellular] → H+ [cytoplasm] + D-galactose [cytoplasm]
   Genes: KLMA_80005

18683. symport: D-galactose, H+ [e]<=>[c] (r_1335_17_rvs)
   H+ [cytoplasm] + D-galactose [cytoplasm] → H+ [extracellular] + D-galactose [extracellular]
   Genes: KLMA_80005

18684. symport: D-galactose, H+ [e]<=>[c] (r_1335_18_fwd)
   H+ [extracellular] + D-galactose [extracellular] → H+ [cytoplasm] + D-galactose [cytoplasm]
   Genes: KLMA_20638

18685. symport: D-galactose, H+ [e]<=>[c] (r_1335_18_rvs)
   H+ [cytoplasm] + D-galactose [cytoplasm] → H+ [extracellular] + D-galactose [extracellular]
   Genes: KLMA_20638

18686. symport: D-galactose, H+ [e]<=>[c] (r_1335_19_fwd)
   H+ [extracellular] + D-galactose [extracellular] → H+ [cytoplasm] + D-galactose [cytoplasm]
   Genes: KLMA_50363

18687. symport: D-galactose, H+ [e]<=>[c] (r_1335_19_rvs)
   H+ [cytoplasm] + D-galactose [cytoplasm] → H+ [extracellular] + D-galactose [extracellular]
   Genes: KLMA_50363

18688. symport: D-galactose, H+ [e]<=>[c] (r_1335_1_fwd)
   H+ [extracellular] + D-galactose [extracellular] → H+ [cytoplasm] + D-galactose [cytoplasm]
   Genes: KLMA_10545

18689. symport: D-galactose, H+ [e]<=>[c] (r_1335_1_rvs)
   H+ [cytoplasm] + D-galactose [cytoplasm] → H+ [extracellular] + D-galactose [extracellular]
   Genes: KLMA_10545

18690. symport: D-galactose, H+ [e]<=>[c] (r_1335_20_fwd)
   H+ [extracellular] + D-galactose [extracellular] → H+ [cytoplasm] + D-galactose [cytoplasm]
   Genes: KLMA_50364

18691. symport: D-galactose, H+ [e]<=>[c] (r_1335_20_rvs)
   H+ [cytoplasm] + D-galactose [cytoplasm] → H+ [extracellular] + D-galactose [extracellular]
   Genes: KLMA_50364

18692. symport: D-galactose, H+ [e]<=>[c] (r_1335_21_fwd)
   H+ [extracellular] + D-galactose [extracellular] → H+ [cytoplasm] + D-galactose [cytoplasm]
   Genes: KLMA_60507

18693. symport: D-galactose, H+ [e]<=>[c] (r_1335_21_rvs)
   H+ [cytoplasm] + D-galactose [cytoplasm] → H+ [extracellular] + D-galactose [extracellular]
   Genes: KLMA_60507

18694. symport: D-galactose, H+ [e]<=>[c] (r_1335_22_fwd)
   H+ [extracellular] + D-galactose [extracellular] → H+ [cytoplasm] + D-galactose [cytoplasm]
   Genes: KLMA_30607

18695. symport: D-galactose, H+ [e]<=>[c] (r_1335_22_rvs)
   H+ [cytoplasm] + D-galactose [cytoplasm] → H+ [extracellular] + D-galactose [extracellular]
   Genes: KLMA_30607

18696. symport: D-galactose, H+ [e]<=>[c] (r_1335_23_fwd)
   H+ [extracellular] + D-galactose [extracellular] → H+ [cytoplasm] + D-galactose [cytoplasm]
   Genes: KLMA_60180

18697. symport: D-galactose, H+ [e]<=>[c] (r_1335_23_rvs)
   H+ [cytoplasm] + D-galactose [cytoplasm] → H+ [extracellular] + D-galactose [extracellular]
   Genes: KLMA_60180

18698. symport: D-galactose, H+ [e]<=>[c] (r_1335_24_fwd)
   H+ [extracellular] + D-galactose [extracellular] → H+ [cytoplasm] + D-galactose [cytoplasm]
   Genes: KLMA_70145

18699. symport: D-galactose, H+ [e]<=>[c] (r_1335_24_rvs)
   H+ [cytoplasm] + D-galactose [cytoplasm] → H+ [extracellular] + D-galactose [extracellular]
   Genes: KLMA_70145

18700. symport: D-galactose, H+ [e]<=>[c] (r_1335_25_fwd)
   H+ [extracellular] + D-galactose [extracellular] → H+ [cytoplasm] + D-galactose [cytoplasm]
   Genes: KLMA_80101

18701. symport: D-galactose, H+ [e]<=>[c] (r_1335_25_rvs)
   H+ [cytoplasm] + D-galactose [cytoplasm] → H+ [extracellular] + D-galactose [extracellular]
   Genes: KLMA_80101

18702. symport: D-galactose, H+ [e]<=>[c] (r_1335_2_fwd)
   H+ [extracellular] + D-galactose [extracellular] → H+ [cytoplasm] + D-galactose [cytoplasm]
   Genes: KLMA_10546

18703. symport: D-galactose, H+ [e]<=>[c] (r_1335_2_rvs)
   H+ [cytoplasm] + D-galactose [cytoplasm] → H+ [extracellular] + D-galactose [extracellular]
   Genes: KLMA_10546

18704. symport: D-galactose, H+ [e]<=>[c] (r_1335_3_fwd)
   H+ [extracellular] + D-galactose [extracellular] → H+ [cytoplasm] + D-galactose [cytoplasm]
   Genes: KLMA_10547

18705. symport: D-galactose, H+ [e]<=>[c] (r_1335_3_rvs)
   H+ [cytoplasm] + D-galactose [cytoplasm] → H+ [extracellular] + D-galactose [extracellular]
   Genes: KLMA_10547

18706. symport: D-galactose, H+ [e]<=>[c] (r_1335_4_fwd)
   H+ [extracellular] + D-galactose [extracellular] → H+ [cytoplasm] + D-galactose [cytoplasm]
   Genes: KLMA_50032

18707. symport: D-galactose, H+ [e]<=>[c] (r_1335_4_rvs)
   H+ [cytoplasm] + D-galactose [cytoplasm] → H+ [extracellular] + D-galactose [extracellular]
   Genes: KLMA_50032

18708. symport: D-galactose, H+ [e]<=>[c] (r_1335_5_fwd)
   H+ [extracellular] + D-galactose [extracellular] → H+ [cytoplasm] + D-galactose [cytoplasm]
   Genes: KLMA_80389

18709. symport: D-galactose, H+ [e]<=>[c] (r_1335_5_rvs)
   H+ [cytoplasm] + D-galactose [cytoplasm] → H+ [extracellular] + D-galactose [extracellular]
   Genes: KLMA_80389

18710. symport: D-galactose, H+ [e]<=>[c] (r_1335_6_fwd)
   H+ [extracellular] + D-galactose [extracellular] → H+ [cytoplasm] + D-galactose [cytoplasm]
   Genes: KLMA_70003

18711. symport: D-galactose, H+ [e]<=>[c] (r_1335_6_rvs)
   H+ [cytoplasm] + D-galactose [cytoplasm] → H+ [extracellular] + D-galactose [extracellular]
   Genes: KLMA_70003

18712. symport: D-galactose, H+ [e]<=>[c] (r_1335_7_fwd)
   H+ [extracellular] + D-galactose [extracellular] → H+ [cytoplasm] + D-galactose [cytoplasm]
   Genes: KLMA_80273

18713. symport: D-galactose, H+ [e]<=>[c] (r_1335_7_rvs)
   H+ [cytoplasm] + D-galactose [cytoplasm] → H+ [extracellular] + D-galactose [extracellular]
   Genes: KLMA_80273

18714. symport: D-galactose, H+ [e]<=>[c] (r_1335_8_fwd)
   H+ [extracellular] + D-galactose [extracellular] → H+ [cytoplasm] + D-galactose [cytoplasm]
   Genes: KLMA_50360

18715. symport: D-galactose, H+ [e]<=>[c] (r_1335_8_rvs)
   H+ [cytoplasm] + D-galactose [cytoplasm] → H+ [extracellular] + D-galactose [extracellular]
   Genes: KLMA_50360

18716. symport: D-galactose, H+ [e]<=>[c] (r_1335_9_fwd)
   H+ [extracellular] + D-galactose [extracellular] → H+ [cytoplasm] + D-galactose [cytoplasm]
   Genes: KLMA_50361

18717. symport: D-galactose, H+ [e]<=>[c] (r_1335_9_rvs)
   H+ [cytoplasm] + D-galactose [cytoplasm] → H+ [extracellular] + D-galactose [extracellular]
   Genes: KLMA_50361

18718. diffusion: D-galactose [e]<=>[c] (r_1586_10_fwd)
   D-galactose [extracellular] → D-galactose [cytoplasm]
   Genes: KLMA_50362

18719. diffusion: D-galactose [e]<=>[c] (r_1586_10_rvs)
   D-galactose [cytoplasm] → D-galactose [extracellular]
   Genes: KLMA_50362

18720. diffusion: D-galactose [e]<=>[c] (r_1586_11_fwd)
   D-galactose [extracellular] → D-galactose [cytoplasm]
   Genes: KLMA_20402

18721. diffusion: D-galactose [e]<=>[c] (r_1586_11_rvs)
   D-galactose [cytoplasm] → D-galactose [extracellular]
   Genes: KLMA_20402

18722. diffusion: D-galactose [e]<=>[c] (r_1586_12_fwd)
   D-galactose [extracellular] → D-galactose [cytoplasm]
   Genes: KLMA_20580

18723. diffusion: D-galactose [e]<=>[c] (r_1586_12_rvs)
   D-galactose [cytoplasm] → D-galactose [extracellular]
   Genes: KLMA_20580

18724. diffusion: D-galactose [e]<=>[c] (r_1586_13_fwd)
   D-galactose [extracellular] → D-galactose [cytoplasm]
   Genes: KLMA_70050

18725. diffusion: D-galactose [e]<=>[c] (r_1586_13_rvs)
   D-galactose [cytoplasm] → D-galactose [extracellular]
   Genes: KLMA_70050

18726. diffusion: D-galactose [e]<=>[c] (r_1586_14_fwd)
   D-galactose [extracellular] → D-galactose [cytoplasm]
   Genes: KLMA_20830

18727. diffusion: D-galactose [e]<=>[c] (r_1586_14_rvs)
   D-galactose [cytoplasm] → D-galactose [extracellular]
   Genes: KLMA_20830

18728. diffusion: D-galactose [e]<=>[c] (r_1586_15_fwd)
   D-galactose [extracellular] → D-galactose [cytoplasm]
   Genes: KLMA_30010

18729. diffusion: D-galactose [e]<=>[c] (r_1586_15_rvs)
   D-galactose [cytoplasm] → D-galactose [extracellular]
   Genes: KLMA_30010

18730. diffusion: D-galactose [e]<=>[c] (r_1586_16_fwd)
   D-galactose [extracellular] → D-galactose [cytoplasm]
   Genes: KLMA_30728

18731. diffusion: D-galactose [e]<=>[c] (r_1586_16_rvs)
   D-galactose [cytoplasm] → D-galactose [extracellular]
   Genes: KLMA_30728

18732. diffusion: D-galactose [e]<=>[c] (r_1586_17_fwd)
   D-galactose [extracellular] → D-galactose [cytoplasm]
   Genes: KLMA_80005

18733. diffusion: D-galactose [e]<=>[c] (r_1586_17_rvs)
   D-galactose [cytoplasm] → D-galactose [extracellular]
   Genes: KLMA_80005

18734. diffusion: D-galactose [e]<=>[c] (r_1586_18_fwd)
   D-galactose [extracellular] → D-galactose [cytoplasm]
   Genes: KLMA_20638

18735. diffusion: D-galactose [e]<=>[c] (r_1586_18_rvs)
   D-galactose [cytoplasm] → D-galactose [extracellular]
   Genes: KLMA_20638

18736. diffusion: D-galactose [e]<=>[c] (r_1586_19_fwd)
   D-galactose [extracellular] → D-galactose [cytoplasm]
   Genes: KLMA_50363

18737. diffusion: D-galactose [e]<=>[c] (r_1586_19_rvs)
   D-galactose [cytoplasm] → D-galactose [extracellular]
   Genes: KLMA_50363

18738. diffusion: D-galactose [e]<=>[c] (r_1586_1_fwd)
   D-galactose [extracellular] → D-galactose [cytoplasm]
   Genes: KLMA_10545

18739. diffusion: D-galactose [e]<=>[c] (r_1586_1_rvs)
   D-galactose [cytoplasm] → D-galactose [extracellular]
   Genes: KLMA_10545

18740. diffusion: D-galactose [e]<=>[c] (r_1586_20_fwd)
   D-galactose [extracellular] → D-galactose [cytoplasm]
   Genes: KLMA_50364

18741. diffusion: D-galactose [e]<=>[c] (r_1586_20_rvs)
   D-galactose [cytoplasm] → D-galactose [extracellular]
   Genes: KLMA_50364

18742. diffusion: D-galactose [e]<=>[c] (r_1586_21_fwd)
   D-galactose [extracellular] → D-galactose [cytoplasm]
   Genes: KLMA_60507

18743. diffusion: D-galactose [e]<=>[c] (r_1586_21_rvs)
   D-galactose [cytoplasm] → D-galactose [extracellular]
   Genes: KLMA_60507

18744. diffusion: D-galactose [e]<=>[c] (r_1586_22_fwd)
   D-galactose [extracellular] → D-galactose [cytoplasm]
   Genes: KLMA_30607

18745. diffusion: D-galactose [e]<=>[c] (r_1586_22_rvs)
   D-galactose [cytoplasm] → D-galactose [extracellular]
   Genes: KLMA_30607

18746. diffusion: D-galactose [e]<=>[c] (r_1586_23_fwd)
   D-galactose [extracellular] → D-galactose [cytoplasm]
   Genes: KLMA_60180

18747. diffusion: D-galactose [e]<=>[c] (r_1586_23_rvs)
   D-galactose [cytoplasm] → D-galactose [extracellular]
   Genes: KLMA_60180

18748. diffusion: D-galactose [e]<=>[c] (r_1586_24_fwd)
   D-galactose [extracellular] → D-galactose [cytoplasm]
   Genes: KLMA_70145

18749. diffusion: D-galactose [e]<=>[c] (r_1586_24_rvs)
   D-galactose [cytoplasm] → D-galactose [extracellular]
   Genes: KLMA_70145

18750. diffusion: D-galactose [e]<=>[c] (r_1586_25_fwd)
   D-galactose [extracellular] → D-galactose [cytoplasm]
   Genes: KLMA_80101

18751. diffusion: D-galactose [e]<=>[c] (r_1586_25_rvs)
   D-galactose [cytoplasm] → D-galactose [extracellular]
   Genes: KLMA_80101

18752. diffusion: D-galactose [e]<=>[c] (r_1586_2_fwd)
   D-galactose [extracellular] → D-galactose [cytoplasm]
   Genes: KLMA_10546

18753. diffusion: D-galactose [e]<=>[c] (r_1586_2_rvs)
   D-galactose [cytoplasm] → D-galactose [extracellular]
   Genes: KLMA_10546

18754. diffusion: D-galactose [e]<=>[c] (r_1586_3_fwd)
   D-galactose [extracellular] → D-galactose [cytoplasm]
   Genes: KLMA_10547

18755. diffusion: D-galactose [e]<=>[c] (r_1586_3_rvs)
   D-galactose [cytoplasm] → D-galactose [extracellular]
   Genes: KLMA_10547

18756. diffusion: D-galactose [e]<=>[c] (r_1586_4_fwd)
   D-galactose [extracellular] → D-galactose [cytoplasm]
   Genes: KLMA_50032

18757. diffusion: D-galactose [e]<=>[c] (r_1586_4_rvs)
   D-galactose [cytoplasm] → D-galactose [extracellular]
   Genes: KLMA_50032

18758. diffusion: D-galactose [e]<=>[c] (r_1586_5_fwd)
   D-galactose [extracellular] → D-galactose [cytoplasm]
   Genes: KLMA_80389

18759. diffusion: D-galactose [e]<=>[c] (r_1586_5_rvs)
   D-galactose [cytoplasm] → D-galactose [extracellular]
   Genes: KLMA_80389

18760. diffusion: D-galactose [e]<=>[c] (r_1586_6_fwd)
   D-galactose [extracellular] → D-galactose [cytoplasm]
   Genes: KLMA_70003

18761. diffusion: D-galactose [e]<=>[c] (r_1586_6_rvs)
   D-galactose [cytoplasm] → D-galactose [extracellular]
   Genes: KLMA_70003

18762. diffusion: D-galactose [e]<=>[c] (r_1586_7_fwd)
   D-galactose [extracellular] → D-galactose [cytoplasm]
   Genes: KLMA_80273

18763. diffusion: D-galactose [e]<=>[c] (r_1586_7_rvs)
   D-galactose [cytoplasm] → D-galactose [extracellular]
   Genes: KLMA_80273

18764. diffusion: D-galactose [e]<=>[c] (r_1586_8_fwd)
   D-galactose [extracellular] → D-galactose [cytoplasm]
   Genes: KLMA_50360

18765. diffusion: D-galactose [e]<=>[c] (r_1586_8_rvs)
   D-galactose [cytoplasm] → D-galactose [extracellular]
   Genes: KLMA_50360

18766. diffusion: D-galactose [e]<=>[c] (r_1586_9_fwd)
   D-galactose [extracellular] → D-galactose [cytoplasm]
   Genes: KLMA_50361

18767. diffusion: D-galactose [e]<=>[c] (r_1586_9_rvs)
   D-galactose [cytoplasm] → D-galactose [extracellular]
   Genes: KLMA_50361

18768. symport: D-glucose, H+ [e]<=>[c] (r_1337_10_fwd)
   H+ [extracellular] + D-glucose [extracellular] → H+ [cytoplasm] + D-glucose [cytoplasm]
   Genes: KLMA_50362

18769. symport: D-glucose, H+ [e]<=>[c] (r_1337_10_rvs)
   H+ [cytoplasm] + D-glucose [cytoplasm] → H+ [extracellular] + D-glucose [extracellular]
   Genes: KLMA_50362

18770. symport: D-glucose, H+ [e]<=>[c] (r_1337_11_fwd)
   H+ [extracellular] + D-glucose [extracellular] → H+ [cytoplasm] + D-glucose [cytoplasm]
   Genes: KLMA_20402

18771. symport: D-glucose, H+ [e]<=>[c] (r_1337_11_rvs)
   H+ [cytoplasm] + D-glucose [cytoplasm] → H+ [extracellular] + D-glucose [extracellular]
   Genes: KLMA_20402

18772. symport: D-glucose, H+ [e]<=>[c] (r_1337_12_fwd)
   H+ [extracellular] + D-glucose [extracellular] → H+ [cytoplasm] + D-glucose [cytoplasm]
   Genes: KLMA_20580

18773. symport: D-glucose, H+ [e]<=>[c] (r_1337_12_rvs)
   H+ [cytoplasm] + D-glucose [cytoplasm] → H+ [extracellular] + D-glucose [extracellular]
   Genes: KLMA_20580

18774. symport: D-glucose, H+ [e]<=>[c] (r_1337_13_fwd)
   H+ [extracellular] + D-glucose [extracellular] → H+ [cytoplasm] + D-glucose [cytoplasm]
   Genes: KLMA_70050

18775. symport: D-glucose, H+ [e]<=>[c] (r_1337_13_rvs)
   H+ [cytoplasm] + D-glucose [cytoplasm] → H+ [extracellular] + D-glucose [extracellular]
   Genes: KLMA_70050

18776. symport: D-glucose, H+ [e]<=>[c] (r_1337_14_fwd)
   H+ [extracellular] + D-glucose [extracellular] → H+ [cytoplasm] + D-glucose [cytoplasm]
   Genes: KLMA_20830

18777. symport: D-glucose, H+ [e]<=>[c] (r_1337_14_rvs)
   H+ [cytoplasm] + D-glucose [cytoplasm] → H+ [extracellular] + D-glucose [extracellular]
   Genes: KLMA_20830

18778. symport: D-glucose, H+ [e]<=>[c] (r_1337_15_fwd)
   H+ [extracellular] + D-glucose [extracellular] → H+ [cytoplasm] + D-glucose [cytoplasm]
   Genes: KLMA_30010

18779. symport: D-glucose, H+ [e]<=>[c] (r_1337_15_rvs)
   H+ [cytoplasm] + D-glucose [cytoplasm] → H+ [extracellular] + D-glucose [extracellular]
   Genes: KLMA_30010

18780. symport: D-glucose, H+ [e]<=>[c] (r_1337_16_fwd)
   H+ [extracellular] + D-glucose [extracellular] → H+ [cytoplasm] + D-glucose [cytoplasm]
   Genes: KLMA_30728

18781. symport: D-glucose, H+ [e]<=>[c] (r_1337_16_rvs)
   H+ [cytoplasm] + D-glucose [cytoplasm] → H+ [extracellular] + D-glucose [extracellular]
   Genes: KLMA_30728

18782. symport: D-glucose, H+ [e]<=>[c] (r_1337_17_fwd)
   H+ [extracellular] + D-glucose [extracellular] → H+ [cytoplasm] + D-glucose [cytoplasm]
   Genes: KLMA_80005

18783. symport: D-glucose, H+ [e]<=>[c] (r_1337_17_rvs)
   H+ [cytoplasm] + D-glucose [cytoplasm] → H+ [extracellular] + D-glucose [extracellular]
   Genes: KLMA_80005

18784. symport: D-glucose, H+ [e]<=>[c] (r_1337_18_fwd)
   H+ [extracellular] + D-glucose [extracellular] → H+ [cytoplasm] + D-glucose [cytoplasm]
   Genes: KLMA_20638

18785. symport: D-glucose, H+ [e]<=>[c] (r_1337_18_rvs)
   H+ [cytoplasm] + D-glucose [cytoplasm] → H+ [extracellular] + D-glucose [extracellular]
   Genes: KLMA_20638

18786. symport: D-glucose, H+ [e]<=>[c] (r_1337_19_fwd)
   H+ [extracellular] + D-glucose [extracellular] → H+ [cytoplasm] + D-glucose [cytoplasm]
   Genes: KLMA_50363

18787. symport: D-glucose, H+ [e]<=>[c] (r_1337_19_rvs)
   H+ [cytoplasm] + D-glucose [cytoplasm] → H+ [extracellular] + D-glucose [extracellular]
   Genes: KLMA_50363

18788. symport: D-glucose, H+ [e]<=>[c] (r_1337_1_fwd)
   H+ [extracellular] + D-glucose [extracellular] → H+ [cytoplasm] + D-glucose [cytoplasm]
   Genes: KLMA_10545

18789. symport: D-glucose, H+ [e]<=>[c] (r_1337_1_rvs)
   H+ [cytoplasm] + D-glucose [cytoplasm] → H+ [extracellular] + D-glucose [extracellular]
   Genes: KLMA_10545

18790. symport: D-glucose, H+ [e]<=>[c] (r_1337_20_fwd)
   H+ [extracellular] + D-glucose [extracellular] → H+ [cytoplasm] + D-glucose [cytoplasm]
   Genes: KLMA_50364

18791. symport: D-glucose, H+ [e]<=>[c] (r_1337_20_rvs)
   H+ [cytoplasm] + D-glucose [cytoplasm] → H+ [extracellular] + D-glucose [extracellular]
   Genes: KLMA_50364

18792. symport: D-glucose, H+ [e]<=>[c] (r_1337_21_fwd)
   H+ [extracellular] + D-glucose [extracellular] → H+ [cytoplasm] + D-glucose [cytoplasm]
   Genes: KLMA_60507

18793. symport: D-glucose, H+ [e]<=>[c] (r_1337_21_rvs)
   H+ [cytoplasm] + D-glucose [cytoplasm] → H+ [extracellular] + D-glucose [extracellular]
   Genes: KLMA_60507

18794. symport: D-glucose, H+ [e]<=>[c] (r_1337_22_fwd)
   H+ [extracellular] + D-glucose [extracellular] → H+ [cytoplasm] + D-glucose [cytoplasm]
   Genes: KLMA_30607

18795. symport: D-glucose, H+ [e]<=>[c] (r_1337_22_rvs)
   H+ [cytoplasm] + D-glucose [cytoplasm] → H+ [extracellular] + D-glucose [extracellular]
   Genes: KLMA_30607

18796. symport: D-glucose, H+ [e]<=>[c] (r_1337_23_fwd)
   H+ [extracellular] + D-glucose [extracellular] → H+ [cytoplasm] + D-glucose [cytoplasm]
   Genes: KLMA_60180

18797. symport: D-glucose, H+ [e]<=>[c] (r_1337_23_rvs)
   H+ [cytoplasm] + D-glucose [cytoplasm] → H+ [extracellular] + D-glucose [extracellular]
   Genes: KLMA_60180

18798. symport: D-glucose, H+ [e]<=>[c] (r_1337_24_fwd)
   H+ [extracellular] + D-glucose [extracellular] → H+ [cytoplasm] + D-glucose [cytoplasm]
   Genes: KLMA_70145

18799. symport: D-glucose, H+ [e]<=>[c] (r_1337_24_rvs)
   H+ [cytoplasm] + D-glucose [cytoplasm] → H+ [extracellular] + D-glucose [extracellular]
   Genes: KLMA_70145

18800. symport: D-glucose, H+ [e]<=>[c] (r_1337_25_fwd)
   H+ [extracellular] + D-glucose [extracellular] → H+ [cytoplasm] + D-glucose [cytoplasm]
   Genes: KLMA_80101

18801. symport: D-glucose, H+ [e]<=>[c] (r_1337_25_rvs)
   H+ [cytoplasm] + D-glucose [cytoplasm] → H+ [extracellular] + D-glucose [extracellular]
   Genes: KLMA_80101

18802. symport: D-glucose, H+ [e]<=>[c] (r_1337_2_fwd)
   H+ [extracellular] + D-glucose [extracellular] → H+ [cytoplasm] + D-glucose [cytoplasm]
   Genes: KLMA_10546

18803. symport: D-glucose, H+ [e]<=>[c] (r_1337_2_rvs)
   H+ [cytoplasm] + D-glucose [cytoplasm] → H+ [extracellular] + D-glucose [extracellular]
   Genes: KLMA_10546

18804. symport: D-glucose, H+ [e]<=>[c] (r_1337_3_fwd)
   H+ [extracellular] + D-glucose [extracellular] → H+ [cytoplasm] + D-glucose [cytoplasm]
   Genes: KLMA_10547

18805. symport: D-glucose, H+ [e]<=>[c] (r_1337_3_rvs)
   H+ [cytoplasm] + D-glucose [cytoplasm] → H+ [extracellular] + D-glucose [extracellular]
   Genes: KLMA_10547

18806. symport: D-glucose, H+ [e]<=>[c] (r_1337_4_fwd)
   H+ [extracellular] + D-glucose [extracellular] → H+ [cytoplasm] + D-glucose [cytoplasm]
   Genes: KLMA_50032

18807. symport: D-glucose, H+ [e]<=>[c] (r_1337_4_rvs)
   H+ [cytoplasm] + D-glucose [cytoplasm] → H+ [extracellular] + D-glucose [extracellular]
   Genes: KLMA_50032

18808. symport: D-glucose, H+ [e]<=>[c] (r_1337_5_fwd)
   H+ [extracellular] + D-glucose [extracellular] → H+ [cytoplasm] + D-glucose [cytoplasm]
   Genes: KLMA_80389

18809. symport: D-glucose, H+ [e]<=>[c] (r_1337_5_rvs)
   H+ [cytoplasm] + D-glucose [cytoplasm] → H+ [extracellular] + D-glucose [extracellular]
   Genes: KLMA_80389